Path2Models BMID000000142207: Tropane, piperidine and pyridine alkaloid biosynthesis
Organism: Anabaena sp. 90
4 reactions and 3 genes.
The model assigns no subsystems; reactions are grouped by the KEGG pathway of their KEGG reaction, so a group may be only a fragment of its pathway. Arrows are two-way because the pipeline did not curate directions.

1. L-Phenylalanine:2-oxoglutarate aminotransferase (MNXR32168_i), EC 2.6.1.1, 2.6.1.24, 2.6.1.42, 2.6.1.5, 2.6.1.57, 2.6.1.58, 2.6.1.60, 2.6.1.7, 2.6.1.9
   2-oxoglutarate + L-phenylalanine ⇌ keto-phenylpyruvate + L-glutamate  (intracellular)
   Genes: ANA_C11792 or ANA_C11031

2. L-phenylalanine:pyruvate aminotransferase (MNXR8072_i), EC 2.6.1.58
   pyruvate + L-phenylalanine ⇌ keto-phenylpyruvate + L-alanine zwitterion  (intracellular)
   Genes: ANA_C11031 or ANA_C11792

3. primary-amine oxidase (MNXR3833_i), EC 1.4.3.21, 1.4.3.6
   H(+) + NH4(+) + 1-methylpyrrolinium + hydrogen peroxide ⇌ H(+) + N-methylputrescinium(2+) + dioxygen  (intracellular)
   Genes: ANA_C12068

4. primary-amine oxidase (MNXR16856_i), EC 1.4.3.21
   H(+) + H2O + dioxygen + cadaverine ⇌ H(+) + NH4(+) + hydrogen peroxide + 5-aminopentanal  (intracellular)
   Genes: ANA_C12068